allOutput (diCenzo-GC/S_meliloti_pSymA_swapping): Biotin metabolism
Organism: an organism or community that the file does not name
4 reactions and 4 genes.
The model file names no subsystems; reactions are grouped by the subsystem or pathway that their identifiers have in BiGG, VMH, KEGG or MetaCyc, so a group may be only a fragment of its pathway.

1. 6-Carboxyhexanoyl-CoA:L-alanine C-carboxyhexanoyltransferase, EC 2.3.1.47
   H+ + L-Alanine + Pimeloyl-CoA => CoA + CO2 + 8-Amino-7-oxononanoate  (cytosol)
   Genes: smc02272

2. S-Adenosyl-L-methionine:8-amino-7-oxononanoate aminotransferase, EC 2.6.1.62
   S-Adenosyl-L-methionine + 8-Amino-7-oxononanoate <=> S-Adenosyl-4-methylthio-2-oxobutanoate + 7-8-Diaminononanoate  (cytosol)
   Genes: smb20379 or sma1855

3. Biotin:CoA ligase (AMP-forming), EC 6.2.1.11, 6.3.4.10, 6.3.4.11
   PPi + Biotinyl-5-AMP <=> H+ + ATP + BIOT  (cytosol)
   Genes: smc01928

4. Biotinyl-5'-AMP:apo-[carboxylase] ligase (AMP-forming), EC 6.3.4.10, 6.3.4.11, 6.3.4.15
   Biotinyl-5-AMP => AMP + Holo-[carboxylase]  (cytosol)
   Genes: smc01928